Chloroalkane and chloroalkene degradation - Yersinia pestis Antiqua (biovar Antiqua)
KEGG pathway ypa00625
Organism: Yersinia pestis Antiqua (biovar Antiqua) (Prokaryotes > Bacteria > Enterobacteria > Yersinia)
Derived from the reference map by orthology, which does not show that the pathway is active here.
Class: Metabolism > Xenobiotics biodegradation and metabolism

Reactions
trans-3-Chloro-2-propene-1-ol => trans-3-Chloroallyl aldehyde. trans-3-Chloro-2-propene-1-ol + NAD+ <=> trans-3-Chloroallyl aldehyde + NADH + H+ (R05233, EC 1.1.1.1). Catalysed by S-(hydroxymethyl)glutathione dehydrogenase / alcohol dehydrogenase: YPA_0797; acetaldehyde dehydrogenase / alcohol dehydrogenase: YPA_1537.
cis-3-Chloro-2-propene-1-ol => cis-3-Chloroallyl aldehyde. cis-3-Chloro-2-propene-1-ol + NAD+ <=> cis-3-Chloroallyl aldehyde + NADH + H+ (R05234, EC 1.1.1.1). Catalysed by S-(hydroxymethyl)glutathione dehydrogenase / alcohol dehydrogenase: YPA_0797; acetaldehyde dehydrogenase / alcohol dehydrogenase: YPA_1537.
